Carbon metabolism - Nakamurella sp. PAMC28650
KEGG pathway naka01200
Organism: Nakamurella sp. PAMC28650 (Prokaryotes > Bacteria > Actinomycetota > Nakamurella)
Derived from the reference map by orthology, which does not show that the pathway is active here.
Class: Pathway map

Carbon metabolism is the most basic aspect of life. This map presents an overall view of central carbon metabolism, where the number of carbons is shown for each compound denoted by a circle, excluding a cofactor (CoA, CoM, THF, or THMPT) that is replaced by an asterisk. The map contains carbon utilization pathways of glycolysis (map00010), pentose phosphate pathway (map00030), and citrate cycle (map00020), and six known carbon fixation pathways (map00710 and map00720) as well as some pathways of methane metabolism (map00680). The six carbon fixation pathways are: (1) reductive pentose phosphate cycle (Calvin cycle) in plants and cyanobacteria that perform oxygenic photosynthesis, (2) reductive citrate cycle in photosynthetic green sulfur bacteria and some chemolithoautotrophs, (3) 3-hydroxypropionate bi-cycle in photosynthetic green nonsulfur bacteria, two variants of 4-hydroxybutyrate pathways in Crenarchaeota called (4) hydroxypropionate-hydroxybutyrate cycle and (5) dicarboxylate-hydroxybutyrate cycle, and (6) reductive acetyl-CoA pathway in methanogenic bacteria.

[Pentose phosphate pathway (Pentose phosphate cycle) (module M00004, complete in this genome)]
1. beta-D-Glucose 6-phosphate => D-Glucono-1,5-lactone 6-phosphate. beta-D-Glucose 6-phosphate + NADP+ <=> D-Glucono-1,5-lactone 6-phosphate + NADPH + H+ (R02736, EC 1.1.1.363, 1.1.1.49). Catalysed by glucose-6-phosphate 1-dehydrogenase: zwf (H7F38_04385), H7F38_15115, H7F38_17545, zwf (H7F38_17625). Alternatively: beta-D-Glucose 6-phosphate + NAD+ <=> D-Glucono-1,5-lactone 6-phosphate + NADH + H+ (R10907, EC 1.1.1.363). Catalysed by glucose-6-phosphate 1-dehydrogenase: zwf, H7F38_15115, H7F38_17545.
2. D-Glucono-1,5-lactone 6-phosphate => 6-Phospho-D-gluconate. D-Glucono-1,5-lactone 6-phosphate + H2O <=> 6-Phospho-D-gluconate (R02035, EC 3.1.1.31). Catalysed by 6-phosphogluconolactonase: pgl (H7F38_17555); 6-phosphogluconolactonase: H7F38_20985.
3. 6-Phospho-D-gluconate => D-Ribulose 5-phosphate. 6-Phospho-D-gluconate + NADP+ <=> D-Ribulose 5-phosphate + CO2 + NADPH + H+ (R01528, EC 1.1.1.44). Catalysed by 6-phosphogluconate dehydrogenase: gnd (H7F38_14425), gndA (H7F38_23655). Alternatively: 6-Phospho-D-gluconate + NAD+ <=> D-Ribulose 5-phosphate + CO2 + NADH + H+ (R10221, EC 1.1.1.343). Catalysed by 6-phosphogluconate dehydrogenase: gnd, gndA.
4. D-Ribulose 5-phosphate <=> D-Xylulose 5-phosphate (R01529, EC 5.1.3.1). Catalysed by ribulose-phosphate 3-epimerase: rpe (H7F38_11475).
5. From the product of step 3: D-Ribulose 5-phosphate <=> D-Ribose 5-phosphate. D-Ribose 5-phosphate <=> D-Ribulose 5-phosphate (R01056, EC 5.3.1.6). Catalysed by ribose 5-phosphate isomerase A: rpiA (H7F38_08075); ribose 5-phosphate isomerase B: H7F38_20290.
6. D-Ribose 5-phosphate + D-Xylulose 5-phosphate <=> Sedoheptulose 7-phosphate + D-Glyceraldehyde 3-phosphate. Sedoheptulose 7-phosphate + D-Glyceraldehyde 3-phosphate <=> D-Ribose 5-phosphate + D-Xylulose 5-phosphate (R01641, EC 2.2.1.1). Catalysed by transketolase: H7F38_17535.
7. Sedoheptulose 7-phosphate + D-Glyceraldehyde 3-phosphate <=> D-Erythrose 4-phosphate + D-Fructose 6-phosphate (R08575, EC 2.2.1.2). Catalysed by transaldolase: tal (H7F38_17540).
8. D-Erythrose 4-phosphate + D-Xylulose 5-phosphate <=> D-Fructose 6-phosphate + D-Glyceraldehyde 3-phosphate. D-Fructose 6-phosphate + D-Glyceraldehyde 3-phosphate <=> D-Erythrose 4-phosphate + D-Xylulose 5-phosphate (R01067, EC 2.2.1.1). Catalysed by transketolase: H7F38_17535.
9. D-Fructose 6-phosphate <=> alpha-D-Glucose 6-phosphate. alpha-D-Glucose 6-phosphate <=> D-Fructose 6-phosphate (R13199, EC 5.3.1.9). Catalysed by glucose-6-phosphate isomerase: pgi (H7F38_17250).
10. alpha-D-Glucose 6-phosphate <=> beta-D-Glucose 6-phosphate (R02739, EC 5.3.1.9). Catalysed by glucose-6-phosphate isomerase: pgi.

[Glycolysis (Embden-Meyerhof pathway), glucose => pyruvate (module M00001, complete in this genome)]
1. alpha-D-Glucose => alpha-D-Glucose 6-phosphate. ATP + alpha-D-Glucose <=> ADP + alpha-D-Glucose 6-phosphate (R01786, EC 2.7.1.2). Catalysed by glucokinase: H7F38_10495, H7F38_15260, H7F38_23130. Alternatively: Polyphosphate + alpha-D-Glucose <=> Polyphosphate + alpha-D-Glucose 6-phosphate (R02189, EC 2.7.1.63). Catalysed by polyphosphate glucokinase: H7F38_13095.
2. alpha-D-Glucose 6-phosphate <=> D-Fructose 6-phosphate. Reaction R13199 (pgi), as in step 9 of module M00004.
3. D-Fructose 6-phosphate => D-Fructose 1,6-bisphosphate. ATP + D-Fructose 6-phosphate <=> ADP + D-Fructose 1,6-bisphosphate (R00756, EC 2.7.1.11). Catalysed by 6-phosphofructokinase 1: H7F38_03040.
4. D-Fructose 1,6-bisphosphate <=> Glycerone phosphate + D-Glyceraldehyde 3-phosphate (R01068, EC 4.1.2.13). Catalysed by fructose-bisphosphate aldolase, class I: H7F38_19005; fructose-bisphosphate aldolase, class II: fbaA (H7F38_00710), H7F38_25100.
5. Glycerone phosphate <=> D-Glyceraldehyde 3-phosphate. D-Glyceraldehyde 3-phosphate <=> Glycerone phosphate (R01015, EC 5.3.1.1). Catalysed by triosephosphate isomerase (TIM): H7F38_16770.
6. D-Glyceraldehyde 3-phosphate <=> 3-Phospho-D-glyceroyl phosphate. D-Glyceraldehyde 3-phosphate + Orthophosphate + NAD+ <=> 3-Phospho-D-glyceroyl phosphate + NADH + H+ (R01061, EC 1.2.1.12). Catalysed by glyceraldehyde 3-phosphate dehydrogenase (phosphorylating): gap (H7F38_16780), gap (H7F38_18965).
7. 3-Phospho-D-glyceroyl phosphate <=> 3-Phospho-D-glycerate. ATP + 3-Phospho-D-glycerate <=> ADP + 3-Phospho-D-glyceroyl phosphate (R01512, EC 2.7.2.3). Catalysed by phosphoglycerate kinase: H7F38_16775.
8. 3-Phospho-D-glycerate <=> 2-Phospho-D-glycerate. 2-Phospho-D-glycerate <=> 3-Phospho-D-glycerate (R01518, EC 5.4.2.11). Catalysed by 2,3-bisphosphoglycerate-dependent phosphoglycerate mutase: H7F38_25330; 2,3-bisphosphoglycerate-dependent phosphoglycerate mutase: H7F38_21780.
9. 2-Phospho-D-glycerate <=> Phosphoenolpyruvate. 2-Phospho-D-glycerate <=> Phosphoenolpyruvate + H2O (R00658, EC 4.2.1.11). Catalysed by enolase 1/2/3: eno (H7F38_23220).
10. Phosphoenolpyruvate => Pyruvate. ATP + Pyruvate <=> ADP + Phosphoenolpyruvate (R00200, EC 2.7.1.40). Catalysed by pyruvate kinase: H7F38_13870, pyk (H7F38_15985).

[Citrate cycle (TCA cycle, Krebs cycle) (module M00009, complete in this genome)]
1. Acetyl-CoA + Oxaloacetate <=> Citrate. Citrate + CoA <=> Acetyl-CoA + H2O + Oxaloacetate (R00351, EC 2.3.3.1). Catalysed by citrate synthase: H7F38_24540, H7F38_24580.
2. Citrate => Isocitrate. Citrate <=> cis-Aconitate + H2O (R01325, EC 4.2.1.3). Catalysed by aconitate hydratase: acnA (H7F38_17385). Then: Isocitrate <=> cis-Aconitate + H2O (R01900, EC 4.2.1.3). Catalysed by aconitate hydratase: acnA. Alternatively: Citrate <=> Isocitrate (R01324, EC 4.2.1.3). Catalysed by aconitate hydratase: acnA.
3. Isocitrate => 2-Oxoglutarate. Isocitrate + NADP+ <=> Oxalosuccinate + NADPH + H+ (R01899, EC 1.1.1.42). Catalysed by isocitrate dehydrogenase: H7F38_10685. Then: Oxalosuccinate <=> 2-Oxoglutarate + CO2 (R00268, EC 1.1.1.42). Catalysed by isocitrate dehydrogenase: H7F38_10685. Alternatively: Isocitrate + NADP+ <=> 2-Oxoglutarate + CO2 + NADPH + H+ (R00267, EC 1.1.1.42). Catalysed by isocitrate dehydrogenase: H7F38_10685.
4. 2-Oxoglutarate + Enzyme N6-(lipoyl)lysine => [Dihydrolipoyllysine-residue succinyltransferase] S-succinyldihydrolipoyllysine. 2-Oxoglutarate + Thiamin diphosphate <=> 3-Carboxy-1-hydroxypropyl-ThPP + CO2 (R00621, EC 1.2.4.2). Catalysed by multifunctional 2-oxoglutarate metabolism enzyme: H7F38_22280. Then: 3-Carboxy-1-hydroxypropyl-ThPP + Enzyme N6-(lipoyl)lysine <=> [Dihydrolipoyllysine-residue succinyltransferase] S-succinyldihydrolipoyllysine + Thiamin diphosphate (R03316, EC 1.2.4.2). Catalysed by multifunctional 2-oxoglutarate metabolism enzyme: H7F38_22280. Alternatively: 2-Oxoglutarate + Enzyme N6-(lipoyl)lysine <=> [Dihydrolipoyllysine-residue succinyltransferase] S-succinyldihydrolipoyllysine + CO2 (R01700, EC 1.2.4.2). Catalysed by multifunctional 2-oxoglutarate metabolism enzyme: H7F38_22280.
5. [Dihydrolipoyllysine-residue succinyltransferase] S-succinyldihydrolipoyllysine => Succinyl-CoA + Enzyme N6-(dihydrolipoyl)lysine. Succinyl-CoA + Enzyme N6-(dihydrolipoyl)lysine <=> CoA + [Dihydrolipoyllysine-residue succinyltransferase] S-succinyldihydrolipoyllysine (R02570, EC 2.3.1.61). Catalysed by multifunctional 2-oxoglutarate metabolism enzyme: H7F38_22280.
6. Enzyme N6-(dihydrolipoyl)lysine => Enzyme N6-(lipoyl)lysine. Enzyme N6-(dihydrolipoyl)lysine + NAD+ <=> Enzyme N6-(lipoyl)lysine + NADH + H+ (R07618, EC 1.8.1.4). Catalysed by dihydrolipoyl dehydrogenase: lpdA (H7F38_20150).
- Alternative to steps 4-5: 2-Oxoglutarate <=> Succinyl-CoA. 2 Reduced ferredoxin + Succinyl-CoA + CO2 + 2 H+ <=> 2 Oxidized ferredoxin + 2-Oxoglutarate + CoA (R01197, EC 1.2.7.11, 1.2.7.3). Catalysed by 2-oxoglutarate/2-oxoacid ferredoxin oxidoreductase subunit alpha: H7F38_12940; 2-oxoglutarate/2-oxoacid ferredoxin oxidoreductase subunit beta: H7F38_12945.
7. Succinyl-CoA <=> Succinate. ATP + Succinate + CoA <=> ADP + Orthophosphate + Succinyl-CoA (R00405, EC 6.2.1.5). Catalysed by succinyl-CoA synthetase alpha subunit: sucD (H7F38_10630); succinyl-CoA synthetase beta subunit: sucC (H7F38_10625).
8. Succinate <=> Fumarate. Quinone + Succinate <=> Hydroquinone + Fumarate (R02164, EC 1.3.5.1). Catalysed by succinate dehydrogenase flavoprotein subunit: H7F38_10725, H7F38_13520; succinate dehydrogenase iron-sulfur subunit: H7F38_10720, H7F38_13525; succinate dehydrogenase cytochrome b subunit: sdhC (H7F38_10735); succinate dehydrogenase membrane anchor subunit: H7F38_10730.
9. Fumarate <=> (S)-Malate. (S)-Malate <=> Fumarate + H2O (R01082, EC 4.2.1.2). Catalysed by fumarate hydratase, class II: H7F38_23025.
10. (S)-Malate <=> Oxaloacetate. (S)-Malate + NAD+ <=> Oxaloacetate + NADH + H+ (R00342, EC 1.1.1.37). Catalysed by malate dehydrogenase: H7F38_17560.

[Glyoxylate cycle (module M00012, complete in this genome)]
1. Acetyl-CoA + Oxaloacetate <=> Citrate. Reaction R00351 (H7F38_24540, H7F38_24580), as in step 1 of module M00009.
2. Citrate => cis-Aconitate. Reaction R01325 (acnA), as in step 2 of module M00009.
3. cis-Aconitate => Isocitrate. Reaction R01900 (acnA), as in step 2 of module M00009.
4. Isocitrate => Glyoxylate. Isocitrate <=> Succinate + Glyoxylate (R00479, EC 4.1.3.1). Catalysed by isocitrate/methylisocitrate lyase: aceA (H7F38_24820).
5. Acetyl-CoA + Glyoxylate <=> (S)-Malate. (S)-Malate + CoA <=> Acetyl-CoA + H2O + Glyoxylate (R00472, EC 2.3.3.9). Catalysed by malate synthase: aceB (H7F38_02220), H7F38_23875, aceB (H7F38_24815).
6. (S)-Malate <=> Oxaloacetate. Reaction R00342 (H7F38_17560), as in step 10 of module M00009.

[Glycine cleavage system (module M00621, complete in this genome)]
1. Glycine + Lipoylprotein <=> [Protein]-S8-aminomethyldihydrolipoyllysine + CO2 (R03425, EC 1.4.4.2). Catalysed by glycine cleavage system P protein (glycine dehydrogenase): gcvP (H7F38_12525).
2. [Protein]-S8-aminomethyldihydrolipoyllysine + Tetrahydrofolate <=> Dihydrolipoylprotein + 5,10-Methylenetetrahydrofolate + Ammonia (R04125, EC 2.1.2.10). Catalysed by glycine cleavage system T protein (aminomethyltransferase): gcvT (H7F38_20135).
3. Dihydrolipoylprotein => Lipoylprotein. Dihydrolipoylprotein + NAD+ <=> Lipoylprotein + NADH + H+ (R03815, EC 1.8.1.4). Catalysed by dihydrolipoyl dehydrogenase: lpdA.
4. From the substrate of step 2: Glycine + Tetrahydrofolate => Ammonia + 5,10-Methylenetetrahydrofolate. Glycine + Tetrahydrofolate + NAD+ <=> 5,10-Methylenetetrahydrofolate + Ammonia + CO2 + NADH + H+ (R01221, EC 1.4.1.27). Catalysed by glycine cleavage system P protein (glycine dehydrogenase): gcvP; dihydrolipoyl dehydrogenase: lpdA; glycine cleavage system T protein (aminomethyltransferase): gcvT; glycine cleavage system H protein: gcvH (H7F38_12490).

[Serine biosynthesis, glycerate-3P => serine (module M00020, complete in this genome)]
1. 3-Phospho-D-glycerate => 3-Phosphonooxypyruvate. 3-Phospho-D-glycerate + NAD+ <=> 3-Phosphonooxypyruvate + NADH + H+ (R01513, EC 1.1.1.95). Catalysed by D-3-phosphoglycerate dehydrogenase / 2-oxoglutarate reductase: H7F38_21690, H7F38_25110.
2. 3-Phosphonooxypyruvate => O-Phospho-L-serine. O-Phospho-L-serine + 2-Oxoglutarate <=> 3-Phosphonooxypyruvate + L-Glutamate (R04173, EC 2.6.1.52). Catalysed by phosphoserine aminotransferase: H7F38_24585.
3. O-Phospho-L-serine => L-Serine. O-Phospho-L-serine + H2O <=> L-Serine + Orthophosphate (R00582, EC 3.1.3.3). Catalysed by phosphoserine phosphatase: serB (H7F38_20740).

[Propanoyl-CoA metabolism, propanoyl-CoA => succinyl-CoA (module M00741, complete in this genome)]
1. Propanoyl-CoA => (S)-Methylmalonyl-CoA. ATP + Propanoyl-CoA + HCO3- <=> ADP + Orthophosphate + (S)-Methylmalonyl-CoA (R01859, EC 6.4.1.3). Catalysed by acetyl-CoA/propionyl-CoA/long-chain acyl-CoA carboxylase, biotin carboxylase, biotin carboxyl carrier protein: H7F38_21030; acetyl-CoA/propionyl-CoA carboxylase carboxyl transferase subunit: H7F38_18530; propionyl-CoA/long-chain acyl-CoA carboxylase carboxyl transferase subunit: H7F38_21020.
2. (S)-Methylmalonyl-CoA => (R)-Methylmalonyl-CoA. (R)-Methylmalonyl-CoA <=> (S)-Methylmalonyl-CoA (R02765, EC 5.1.99.1). Catalysed by methylmalonyl-CoA/ethylmalonyl-CoA epimerase: mce (H7F38_15835).
3. (R)-Methylmalonyl-CoA <=> Succinyl-CoA (R00833, EC 5.4.99.2). Catalysed by methylmalonyl-CoA mutase: scpA (H7F38_11025), H7F38_11030.

[Pyruvate oxidation, pyruvate => acetyl-CoA (module M00307, complete in this genome)]
1. Pyruvate + Thiamin diphosphate => 2-(alpha-Hydroxyethyl)thiamine diphosphate. Pyruvate + Thiamin diphosphate <=> 2-(alpha-Hydroxyethyl)thiamine diphosphate + CO2 (R00014, EC 1.2.4.1). Catalysed by pyruvate dehydrogenase E1 component: H7F38_13770, aceE (H7F38_18495).
2. 2-(alpha-Hydroxyethyl)thiamine diphosphate + Enzyme N6-(lipoyl)lysine <=> [Dihydrolipoyllysine-residue acetyltransferase] S-acetyldihydrolipoyllysine + Thiamin diphosphate (R03270, EC 1.2.4.1). Catalysed by pyruvate dehydrogenase E1 component: H7F38_13770, aceE.
3. [Dihydrolipoyllysine-residue acetyltransferase] S-acetyldihydrolipoyllysine => Acetyl-CoA + Enzyme N6-(dihydrolipoyl)lysine. Acetyl-CoA + Enzyme N6-(dihydrolipoyl)lysine <=> CoA + [Dihydrolipoyllysine-residue acetyltransferase] S-acetyldihydrolipoyllysine (R02569, EC 2.3.1.12). Catalysed by pyruvate dehydrogenase E2 component (dihydrolipoyllysine-residue acetyltransferase): sucB (H7F38_20155).
- Alternative to steps 1-3: Pyruvate => Acetyl-CoA. Pyruvate + CoA + NAD+ <=> Acetyl-CoA + CO2 + NADH + H+ (R00209, EC 1.2.1.104). Catalysed by pyruvate dehydrogenase E1 component: H7F38_13770, aceE; dihydrolipoyl dehydrogenase: lpdA; pyruvate dehydrogenase E2 component (dihydrolipoyllysine-residue acetyltransferase): sucB. Alternatively: 2 Reduced ferredoxin + Acetyl-CoA + CO2 + 2 H+ <=> 2 Oxidized ferredoxin + Pyruvate + CoA (R01196, EC 1.2.7.1, 1.2.7.11). Catalysed by 2-oxoglutarate/2-oxoacid ferredoxin oxidoreductase subunit alpha: H7F38_12940; 2-oxoglutarate/2-oxoacid ferredoxin oxidoreductase subunit beta: H7F38_12945; pyruvate-ferredoxin/flavodoxin oxidoreductase: nifJ (H7F38_18950). Alternatively: Pyruvate + CoA + Oxidized flavodoxin <=> Acetyl-CoA + CO2 + Reduced flavodoxin (R10866, EC 1.2.8.1). Catalysed by pyruvate-ferredoxin/flavodoxin oxidoreductase: nifJ.
4. Enzyme N6-(dihydrolipoyl)lysine => Enzyme N6-(lipoyl)lysine. Reaction R07618 (lpdA), as in step 6 of module M00009.

[Cysteine biosynthesis, serine => cysteine (module M00021, complete in this genome)]
1. L-Serine => O-Acetyl-L-serine. L-Serine + Acetyl-CoA <=> O-Acetyl-L-serine + CoA (R00586, EC 2.3.1.30). Catalysed by serine O-acetyltransferase: H7F38_06030, H7F38_17750.
2. O-Acetyl-L-serine + Hydrogen sulfide => L-Cysteine. O-Acetyl-L-serine + Hydrogen sulfide <=> L-Cysteine + Acetate (R00897, EC 2.5.1.47). Catalysed by cysteine synthase: H7F38_09150, cysK (H7F38_17745).

[Phosphate acetyltransferase-acetate kinase pathway, acetyl-CoA => acetate (module M00579, complete in this genome)]
1. Acetyl-CoA <=> Acetyl phosphate. Acetyl-CoA + Orthophosphate <=> CoA + Acetyl phosphate (R00230, EC 2.3.1.8). Catalysed by phosphate acetyltransferase: pta (H7F38_06735).
2. Acetyl phosphate <=> Acetate. ATP + Acetate <=> ADP + Acetyl phosphate (R00315, EC 2.7.2.1). Catalysed by acetate kinase: H7F38_06740.

[Reductive citrate cycle (Arnon-Buchanan cycle) (module M00173, partly present)]
1. Acetyl-CoA <=> Pyruvate. Reaction R01196 (H7F38_12940, H7F38_12945, nifJ), as in the alternative to steps 1-3 of module M00307. Alternatively: Reaction R10866 (nifJ), as in the alternative to steps 1-3 of module M00307.
2. Pyruvate => Phosphoenolpyruvate. ATP + Pyruvate + Orthophosphate <=> AMP + Phosphoenolpyruvate + Diphosphate (R00206, EC 2.7.9.1). Catalysed by pyruvate, orthophosphate dikinase: H7F38_01955.
3. Phosphoenolpyruvate => Oxaloacetate. Orthophosphate + Oxaloacetate <=> H2O + Phosphoenolpyruvate + CO2 (R00345, EC 4.1.1.31). Catalysed by phosphoenolpyruvate carboxylase: ppc (H7F38_23345).
- Alternative to steps 2-3: Pyruvate => Oxaloacetate. ATP + Pyruvate + HCO3- <=> ADP + Orthophosphate + Oxaloacetate (R00344, EC 6.4.1.1). Catalysed by pyruvate carboxylase: H7F38_20100; pyruvate carboxylase subunit A: H7F38_11425.
4. Oxaloacetate <=> (S)-Malate. Reaction R00342 (H7F38_17560), as in step 10 of module M00009.
5. (S)-Malate <=> Fumarate. Reaction R01082 (H7F38_23025), as in step 9 of module M00009.
6. Fumarate <=> Succinate. Reaction R02164 (H7F38_10725, H7F38_13520, H7F38_10720, H7F38_13525, sdhC, H7F38_10730), as in step 8 of module M00009.
7. Succinate <=> Succinyl-CoA. Reaction R00405 (sucD, sucC), as in step 7 of module M00009.
8. Succinyl-CoA <=> 2-Oxoglutarate. Reaction R01197 (H7F38_12940, H7F38_12945), as in the alternative to steps 4-5 of module M00009.
9. 2-Oxoglutarate <=> Isocitrate. Reaction R00267 (H7F38_10685), as in step 3 of module M00009.
10. Isocitrate => cis-Aconitate. Reaction R01900 (acnA), as in step 2 of module M00009.
11. cis-Aconitate => Citrate. Reaction R01325 (acnA), as in step 2 of module M00009.
12. Citrate => (3S)-Citryl-CoA. Reaction R01322. No gene is listed for this step.
13. (3S)-Citryl-CoA => Oxaloacetate + Acetyl-CoA. Reaction R00354. No gene is listed for this step.

[Further reactions]
- Acetyl-CoA => Malonyl-CoA. ATP + Acetyl-CoA + HCO3- <=> ADP + Orthophosphate + Malonyl-CoA (R00742, EC 6.4.1.2). Catalysed by acetyl-CoA/propionyl-CoA/long-chain acyl-CoA carboxylase, biotin carboxylase, biotin carboxyl carrier protein: H7F38_21030; acetyl-CoA/propionyl-CoA carboxylase carboxyl transferase subunit: H7F38_18530.
- Acetoacetyl-CoA <=> Acetyl-CoA. 2 Acetyl-CoA <=> CoA + Acetoacetyl-CoA (R00238, EC 2.3.1.9). Catalysed by acetyl-CoA C-acetyltransferase: H7F38_12950, H7F38_14530, H7F38_15575, H7F38_15840, H7F38_24175.
- (2S)-Ethylmalonyl-CoA <=> (2R)-Ethylmalonyl-CoA (R09979, EC 5.1.99.1). Catalysed by methylmalonyl-CoA/ethylmalonyl-CoA epimerase: mce.
- D-Erythrose 4-phosphate + Glycerone phosphate => Sedoheptulose 1,7-bisphosphate. Sedoheptulose 1,7-bisphosphate <=> Glycerone phosphate + D-Erythrose 4-phosphate (R01829, EC 4.1.2.13). Catalysed by fructose-bisphosphate aldolase, class I: H7F38_19005; fructose-bisphosphate aldolase, class II: fbaA, H7F38_25100.
- Glycine => L-Serine. 5,10-Methylenetetrahydrofolate + Glycine + H2O <=> Tetrahydrofolate + L-Serine (R00945, EC 2.1.2.1). Catalysed by glycine hydroxymethyltransferase: H7F38_07080.
- (S)-Malate <=> Pyruvate. (S)-Malate + NAD+ <=> Pyruvate + CO2 + NADH + H+ (R00214, EC 1.1.1.38). Catalysed by malate dehydrogenase (oxaloacetate-decarboxylating): H7F38_01005, H7F38_24775.
- 5,10-Methylenetetrahydromethanopterin => 5-Methyl-5,6,7,8-tetrahydromethanopterin. 5,10-Methylenetetrahydromethanopterin + Reduced coenzyme F420 <=> 5-Methyl-5,6,7,8-tetrahydromethanopterin + Coenzyme F420 (R04464, EC 1.5.98.2). Catalysed by 5,10-methylenetetrahydromethanopterin reductase: H7F38_07035, H7F38_07050.
- Acetate => Acetyl-CoA. ATP + Acetate + CoA <=> AMP + Diphosphate + Acetyl-CoA (R00235, EC 6.2.1.1). Catalysed by acetyl-CoA synthetase: acs (H7F38_07585), acs (H7F38_20560).
- 10-Formyltetrahydrofolate => 5,10-Methenyltetrahydrofolate. 5,10-Methenyltetrahydrofolate + H2O <=> 10-Formyltetrahydrofolate + H+ (R01655, EC 3.5.4.9). Catalysed by methylenetetrahydrofolate dehydrogenase (NADP+) / methenyltetrahydrofolate cyclohydrolase: H7F38_10660.
- 5,10-Methenyltetrahydrofolate => 5,10-Methylenetetrahydrofolate. 5,10-Methylenetetrahydrofolate + NADP+ <=> 5,10-Methenyltetrahydrofolate + NADPH (R01220, EC 1.5.1.5). Catalysed by methylenetetrahydrofolate dehydrogenase (NADP+) / methenyltetrahydrofolate cyclohydrolase: H7F38_10660.
- 5,10-Methylenetetrahydrofolate => 5-Methyltetrahydrofolate. 5-Methyltetrahydrofolate + NAD+ <=> 5,10-Methylenetetrahydrofolate + NADH + H+ (R07168, EC 1.5.1.54). Catalysed by methylenetetrahydrofolate reductase (NADH): metF (H7F38_15310).
- 3-Oxopropanoate => Acetyl-CoA. 3-Oxopropanoate + CoA + NAD+ <=> Acetyl-CoA + CO2 + NADH + H+ (R00705, EC 1.2.1.18, 1.2.1.27). Catalysed by malonate-semialdehyde dehydrogenase (acetylating) / methylmalonate-semialdehyde dehydrogenase: H7F38_23485.
- 3-Oxopropanoate => Acetyl-CoA. 3-Oxopropanoate + CoA + NADP+ <=> Acetyl-CoA + CO2 + NADPH + H+ (R00706, EC 1.2.1.18). Catalysed by malonate-semialdehyde dehydrogenase (acetylating) / methylmalonate-semialdehyde dehydrogenase: H7F38_23485.
- D-Ribose 5-phosphate <=> 5-Phospho-alpha-D-ribose 1-diphosphate. ATP + D-Ribose 5-phosphate <=> AMP + 5-Phospho-alpha-D-ribose 1-diphosphate (R01049, EC 2.7.6.1). Catalysed by ribose-phosphate pyrophosphokinase: H7F38_20665, H7F38_23385.
- (Z)-But-2-ene-1,2,3-tricarboxylate <=> (2S,3R)-3-Hydroxybutane-1,2,3-tricarboxylate. (2S,3R)-3-Hydroxybutane-1,2,3-tricarboxylate <=> (Z)-But-2-ene-1,2,3-tricarboxylate + H2O (R04425, EC 4.2.1.99). Catalysed by aconitate hydratase A / 2-methylisocitrate dehydratase: acnA.
- (S)-3-Hydroxybutanoyl-CoA <=> Acetoacetyl-CoA. (S)-3-Hydroxybutanoyl-CoA + NADP+ <=> Acetoacetyl-CoA + NADPH + H+ (R01976, EC 1.1.1.157). Catalysed by 3-hydroxybutyryl-CoA dehydrogenase: H7F38_23715.
- 2-Oxoglutarate => Succinyl-CoA. 2-Oxoglutarate + CoA + NAD+ <=> Succinyl-CoA + CO2 + NADH + H+ (R08549, EC 1.2.1.105). Catalysed by dihydrolipoyl dehydrogenase: lpdA; multifunctional 2-oxoglutarate metabolism enzyme: H7F38_22280.
- alpha-D-Glucose 6-phosphate <=> beta-D-Fructose 6-phosphate (R02740, EC 5.3.1.9). Catalysed by glucose-6-phosphate isomerase: pgi.
- L-Serine => Ammonia + Pyruvate. L-Serine <=> Pyruvate + Ammonia (R00220, EC 4.3.1.19). Catalysed by threonine dehydratase: H7F38_00490, ilvA (H7F38_05995), H7F38_23125.
- Formate => CO2. Formate + NAD+ <=> H+ + CO2 + NADH (R00519, EC 1.17.1.9). Catalysed by formate dehydrogenase major subunit: fdnG (H7F38_24240).
- D-Gluconic acid => 6-Phospho-D-gluconate. ATP + D-Gluconic acid <=> ADP + 6-Phospho-D-gluconate (R01737, EC 2.7.1.12). Catalysed by gluconokinase: H7F38_12860.
- Formaldehyde => Formate. Formaldehyde + NAD+ + H2O <=> Formate + NADH + H+ (R00604, EC 1.2.1.46). Catalysed by glutathione-independent formaldehyde dehydrogenase: fdhA (H7F38_01330).

[Modules complete in this genome]
- Serine biosynthesis, glycerate-3P => serine (M00020)
- Cysteine biosynthesis, serine => cysteine (M00021)
- Citrate cycle, first carbon oxidation, oxaloacetate => 2-oxoglutarate (M00010)
- Citrate cycle, second carbon oxidation, 2-oxoglutarate => oxaloacetate (M00011)
- Glyoxylate cycle (M00012)
- Glycolysis, core module involving three-carbon compounds (M00002)
- Pentose phosphate pathway (Pentose phosphate cycle) (M00004)
- PRPP biosynthesis, ribose-5P => PRPP (M00005)
- Pentose phosphate pathway, oxidative phase, glucose-6P => ribulose-5P (M00006)
- Glycolysis (Embden-Meyerhof pathway), glucose => pyruvate (M00001)
- Pentose phosphate pathway, non-oxidative phase, fructose-6P => ribose-5P (M00007)
- Citrate cycle (TCA cycle, Krebs cycle) (M00009)
- Propanoyl-CoA metabolism, propanoyl-CoA => succinyl-CoA (M00741)
- Glycine cleavage system (M00621)
- Phosphate acetyltransferase-acetate kinase pathway, acetyl-CoA => acetate (M00579)
- CAM (Crassulacean acid metabolism), dark (M00168)
- Pyruvate oxidation, pyruvate => acetyl-CoA (M00307)
